AGORA2 Staphylococcus epidermidis NIHLM020: Vitamin B6 metabolism
Organism: Staphylococcus epidermidis NIHLM020
7 reactions and 10 genes.

1. 2-(Acetamidomethylene)succinate amidohydrolase (deaminating,decarboxylating) (2ACAMSUCCAH)
   2-(Acetamidomethylene)succinate + 2 H2O + H+ -> Acetate + CO2 + Ammonium + Succinic semialdehyde  (cytosol)
   Genes: EQW00_RS07275
   MetaNetX MNXR93730

2. 4-Hydroxy-L-threonine synthase (4HTHRS), EC 4.2.3.1
   H2O + O-Phospho-4-hydroxy-L-threonine -> 4-Hydroxy-L-threonine + phosphate  (cytosol)
   Genes: thrC or HMPREF9981_RS06900
   MetaNetX MNXR239

3. Erythronate 4-phosphate (4per) dehydrogenase (PERD), EC 1.1.1.290
   4-Phospho-D-erythronate + NAD+ <-> H+ + NADH + 2-Oxo-3-hydroxy-4-phosphobutanoate  (cytosol)
   Genes: 979213.3.1867_4.peg or 979213.3.551_4.peg
   MetaNetX MNXR4160

4. Pyridoxine biosynthesis glutamine amidotransferase (PLPS), EC 2.4.2.-
   Glyceraldehyde 3-phosphate + L-glutamine + D-ribulose 5-phosphate(2-) -> L-glutamate + 3 H2O + H+ + phosphate + Pyridoxal 5-phosphate  (cytosol)
   Genes: HMPREF9981_RS07805 or HMPREF9981_RS07800
   MetaNetX MNXR79873

5. Pyridoxamine Kinase (PYDAMK), EC 2.7.1.35
   ATP + Pyridoxamine -> ADP + H+ + Pyridoxamine 5-phosphate  (cytosol)
   Genes: thrB or HMPREF9981_RS06895
   Rhea 25107; KEGG R02493; MetaNetX MNXR103357

6. Pyridoxal Kinase (PYDXK), EC 2.7.1.35
   ATP + Pyridoxal -> ADP + H+ + Pyridoxal 5-phosphate  (cytosol)
   Genes: 979213.3.311_12.peg
   Rhea 10227; KEGG R00174; MetaNetX MNXR103361

7. Pyridoxine Kinase (PYDXNK), EC 2.7.1.35
   ATP + Pyridoxine -> ADP + H+ + Pyridoxine 5-phosphate  (cytosol)
   Genes: thrB or HMPREF9981_RS06895
   Rhea 25111; KEGG R01909; MetaNetX MNXR103362

Genes: EQW00_RS07275, thrC, HMPREF9981_RS06900, 979213.3.1867_4.peg, 979213.3.551_4.peg, HMPREF9981_RS07805, HMPREF9981_RS07800, thrB, HMPREF9981_RS06895, 979213.3.311_12.peg